Mannan Metabolism in an organism or community that the file does not name
Subsystem of 644_or_mb1_mdr_rdr_dp_mb2_lib_bz_fix (JorgeAEP/JorgeEspejel_MasterThesis), a genome-scale metabolic model of an organism or community that the file does not name. It holds 4 reactions and 1 gene.
The model file names no subsystems; reactions are grouped by the subsystem or pathway that their identifiers have in BiGG, VMH, KEGG or MetaCyc, so a group may be only a fragment of its pathway.

1. Hydrolysis of galactomannan (GALMAN4)
   Galactomannan(n=4 repeat units mannose, alpha-1,4 man) + 3 H2O → D-Galactose + 3 D-Mannose  (cytosol)
   Genes: JMCDPC_02707

2. Hydrolysis of galactomannan (GALMAN6)
   Galactomannan(n=6 repeat units mannose, alpha-1,4 man) + 5 H2O → 2 D-Galactose + 4 D-Mannose  (cytosol)
   Genes: JMCDPC_02707

3. Hydrolysis of glucomannan (GLCMAN4)
   Glucomannan (n=4 repeat units, glc beta-1,4 man) + 3 H2O → D-Glucose + 3 D-Mannose  (cytosol)
   Genes: JMCDPC_02707

4. Hydrolysis of glucomannan (GLCMAN6)
   Glucomannan (n=6 repeat units, glc beta-1,4 man) + 5 H2O → 2 D-Glucose + 4 D-Mannose  (cytosol)
   Genes: JMCDPC_02707